One subsystem of MIT1002_gbf_genome_fbamodel_SEED_model (C-CoMP-STC/GEM-mit1002), a genome-scale metabolic model of Alteromonas macleodii: 9 reactions and 3 genes.
The model file names no subsystems; reactions are grouped by the subsystem or pathway that their identifiers have in BiGG, VMH, KEGG or MetaCyc, so a group may be only a fragment of its pathway.

1. Ethanol:NAD+ oxidoreductase, EC 1.1.1.1, 1.1.1.71
   NAD + Ethanol <-> NADH + H+ + Acetaldehyde  (cytosol_0)
   Genes: MIT1002_02315 or MIT1002_00636 or MIT1002_03255

2. D glyceraldehyde 3 phosphate aldose ketose isomerase, EC 5.3.1.1
   Glycerone-phosphate -> Glyceraldehyde3-phosphate  (cytosol_0)
   Genes: unknown gene

3. D-Glyceraldehyde-3-phosphate:NAD+ oxidoreductase(phosphorylating), EC 1.2.1.12, 1.2.1.59
   NAD + Phosphate + Glyceraldehyde3-phosphate -> NADH + H+ + 1,3-Bisphospho-D-glycerate  (cytosol_0)
   Genes: unknown gene

4. ATP:3-phospho-D-glycerate 1-phosphotransferase, EC 2.7.2.3
   ADP + 1,3-Bisphospho-D-glycerate -> ATP + 3-Phosphoglycerate  (cytosol_0)
   Genes: unknown gene

5. D-glyceraldehyde-3-phosphate:ferredoxin oxidoreductase, EC 1.2.7.5, 1.2.7.6
   3 H+ + 3-Phosphoglycerate + Reducedferredoxin -> H2O + Glyceraldehyde3-phosphate + Oxidizedferredoxin  (cytosol_0)
   Genes: unknown gene

6. 2-Phospho-D-glycerate 2,3-phosphomutase, EC 5.4.2.1, 5.4.2.11, 5.4.2.12
   3-Phosphoglycerate -> 2-Phospho-D-glycerate  (cytosol_0)
   Genes: unknown gene

7. 2 phospho D glycerate hydro lyase phosphoenolpyruvate forming, EC 4.2.1.11
   2-Phospho-D-glycerate -> H2O + Phosphoenolpyruvate  (cytosol_0)
   Genes: unknown gene

8. ATP pyruvate 2 O phosphotransferase, EC 2.7.1.40
   ADP + H+ + Phosphoenolpyruvate -> ATP + Pyruvate  (cytosol_0)
   Genes: unknown gene

9. Acetate:CoA ligase (ADP-forming), EC 6.2.1.13
   Phosphate + ADP + Acetyl-CoA -> CoA + Acetate + ATP  (cytosol_0)
   Genes: unknown gene

Genes: MIT1002_02315, MIT1002_00636, MIT1002_03255

Subsystem: Glycolysis / Gluconeogenesis